Pathway: Metabolic pathways - Rickettsia prowazekii Dachau (part 2 of 3)
KEGG pathway rpz01100
Organism: Rickettsia prowazekii Dachau (Prokaryotes > Bacteria > Alphaproteobacteria > Rickettsia)
Projected from a reference pathway through KEGG orthologs, so not all of it need apply to this organism.

## Lysine biosynthesis, succinyl-DAP pathway, aspartate => lysine (module M00016, partly present)
(6) N-Succinyl-2-L-amino-6-oxoheptanedioate <=> N-Succinyl-LL-2,6-diaminoheptanedioate. Reaction R04475. No gene is listed for this step.
(7) N-Succinyl-LL-2,6-diaminoheptanedioate <=> LL-2,6-Diaminoheptanedioate. N-Succinyl-LL-2,6-diaminoheptanedioate + H2O <=> Succinate + LL-2,6-Diaminoheptanedioate (R02734, EC 3.5.1.18). Catalysed by succinyl-diaminopimelate desuccinylase: MA3_04275.
(8) LL-2,6-Diaminoheptanedioate <=> meso-2,6-Diaminoheptanedioate (R02735, EC 5.1.1.7). Catalysed by diaminopimelate epimerase: dapF (MA3_02040).
(9) meso-2,6-Diaminoheptanedioate <=> L-Lysine. Reaction R00451. No gene is listed for this step.

## Pimeloyl-ACP biosynthesis, BioC-BioH pathway, malonyl-ACP => pimeloyl-ACP (module M00572, partly present)
(1) Malonyl-[acyl-carrier protein] <=> Malonyl-[acp] methyl ester. Reaction R09543. No gene is listed for this step.
(2) Malonyl-[acp] methyl ester <=> 3-Ketoglutaryl-[acp] methyl ester. Malonyl-[acp] methyl ester + Malonyl-[acyl-carrier protein] <=> 3-Ketoglutaryl-[acp] methyl ester + CO2 + Acyl-carrier protein (R10115, EC 2.3.1.179). Catalysed by 3-oxoacyl-[acyl-carrier-protein] synthase II: MA3_03745.
(3) 3-Ketoglutaryl-[acp] methyl ester <=> 3-Hydroxyglutaryl-[acp] methyl ester. 3-Ketoglutaryl-[acp] methyl ester + NADPH + H+ <=> 3-Hydroxyglutaryl-[acp] methyl ester + NADP+ (R10116, EC 1.1.1.100). Catalysed by 3-oxoacyl-[acyl-carrier protein] reductase: fabG.
(4) 3-Hydroxyglutaryl-[acp] methyl ester <=> Enoylglutaryl-[acp] methyl ester. 3-Hydroxyglutaryl-[acp] methyl ester <=> Enoylglutaryl-[acp] methyl ester + H2O (R10117, EC 4.2.1.59). Catalysed by 3-hydroxyacyl-[acyl-carrier-protein] dehydratase: fabZ.
(5) Enoylglutaryl-[acp] methyl ester <=> Glutaryl-[acp] methyl ester. Enoylglutaryl-[acp] methyl ester + NADPH + H+ <=> Glutaryl-[acp] methyl ester + NADP+ (R10118, EC 1.3.1.10). Catalysed by enoyl-[acyl-carrier protein] reductase I: MA3_01795.
(6) Glutaryl-[acp] methyl ester <=> 3-Ketopimeloyl-[acp] methyl ester. Glutaryl-[acp] methyl ester + Malonyl-[acyl-carrier protein] <=> 3-Ketopimeloyl-[acp] methyl ester + CO2 + Acyl-carrier protein (R10119, EC 2.3.1.179). Catalysed by 3-oxoacyl-[acyl-carrier-protein] synthase II: MA3_03745.
(7) 3-Ketopimeloyl-[acp] methyl ester <=> 3-Hydroxypimeloyl-[acp] methyl ester. 3-Ketopimeloyl-[acp] methyl ester + NADPH + H+ <=> 3-Hydroxypimeloyl-[acp] methyl ester + NADP+ (R10120, EC 1.1.1.100). Catalysed by 3-oxoacyl-[acyl-carrier protein] reductase: fabG.
(8) 3-Hydroxypimeloyl-[acp] methyl ester <=> Enoylpimeloyl-[acp] methyl ester. 3-Hydroxypimeloyl-[acp] methyl ester <=> Enoylpimeloyl-[acp] methyl ester + H2O (R10121, EC 4.2.1.59). Catalysed by 3-hydroxyacyl-[acyl-carrier-protein] dehydratase: fabZ.
(9) Enoylpimeloyl-[acp] methyl ester <=> Pimeloyl-[acyl-carrier protein] methyl ester. Enoylpimeloyl-[acp] methyl ester + NADPH + H+ <=> Pimeloyl-[acyl-carrier protein] methyl ester + NADP+ (R10122, EC 1.3.1.10). Catalysed by enoyl-[acyl-carrier protein] reductase I: MA3_01795.
(10) Pimeloyl-[acyl-carrier protein] methyl ester <=> Pimeloyl-[acyl-carrier protein]. Reaction R09725. No gene is listed for this step.

## Ubiquinone biosynthesis, prokaryotes, chorismate (+ polyprenyl-PP) => ubiquinol (module M00117, partly present)
(1) Chorismate <=> 4-Hydroxybenzoate. Reaction R01302. No gene is listed for this step.
(2) 4-Hydroxybenzoate + all-trans-Polyprenyl diphosphate <=> 4-Hydroxy-3-polyprenylbenzoate. all-trans-Polyprenyl diphosphate + 4-Hydroxybenzoate <=> 4-Hydroxy-3-polyprenylbenzoate + Diphosphate (R05000, EC 2.5.1.39). Catalysed by 4-hydroxybenzoate polyprenyltransferase: ubiA (MA3_03335).
(3) 4-Hydroxy-3-polyprenylbenzoate <=> 2-Polyprenylphenol. 2-Polyprenylphenol + CO2 <=> 4-Hydroxy-3-polyprenylbenzoate (R04985, EC 4.1.1.98). Catalysed by 4-hydroxy-3-polyprenylbenzoate decarboxylase: MA3_04015; flavin prenyltransferase: MA3_02630.
(4) 2-Polyprenylphenol <=> 2-Polyprenyl-6-hydroxyphenol. Reaction R08768. No gene is listed for this step.
(5) 2-Polyprenyl-6-hydroxyphenol <=> 2-Polyprenyl-6-methoxyphenol. 2-Polyprenyl-6-hydroxyphenol + S-Adenosyl-L-methionine <=> 2-Polyprenyl-6-methoxyphenol + S-Adenosyl-L-homocysteine (R08769, EC 2.1.1.222). Catalysed by 2-polyprenyl-6-hydroxyphenyl methylase / 3-demethylubiquinone-9 3-methyltransferase: MA3_03030.
(6) 2-Polyprenyl-6-methoxyphenol <=> 2-Methoxy-6-all-trans-polyprenyl-1,4-benzoquinol. 2-Polyprenyl-6-methoxyphenol + Oxygen <=> 2-Methoxy-6-all-trans-polyprenyl-1,4-benzoquinol + H2O (R12658, EC 1.14.13.-). Catalysed by 2-octaprenyl-6-methoxyphenol hydroxylase: MA3_02715.
(7) 2-Methoxy-6-all-trans-polyprenyl-1,4-benzoquinol <=> 5-Methoxy-2-methyl-3-(all-trans-polyprenyl)benzene-1,4-diol. S-Adenosyl-L-methionine + 2-Methoxy-6-all-trans-polyprenyl-1,4-benzoquinol <=> S-Adenosyl-L-homocysteine + 5-Methoxy-2-methyl-3-(all-trans-polyprenyl)benzene-1,4-diol (R09737, EC 2.1.1.201). Catalysed by demethylmenaquinone methyltransferase / 2-methoxy-6-polyprenyl-1,4-benzoquinol methylase: ubiE (MA3_03305).
(8) 5-Methoxy-2-methyl-3-(all-trans-polyprenyl)benzene-1,4-diol <=> 3-Demethylubiquinol. 5-Methoxy-2-methyl-3-(all-trans-polyprenyl)benzene-1,4-diol + Reduced acceptor + Oxygen <=> 3-Demethylubiquinol + Acceptor + H2O (R12067, EC 1.14.99.60). Catalysed by 3-demethoxyubiquinol 3-hydroxylase: MA3_00940.
(9) 3-Demethylubiquinol <=> Ubiquinol. S-Adenosyl-L-methionine + 3-Demethylubiquinol <=> S-Adenosyl-L-homocysteine + Ubiquinol (R12657, EC 2.1.1.64). Catalysed by 2-polyprenyl-6-hydroxyphenyl methylase / 3-demethylubiquinone-9 3-methyltransferase: MA3_03030.

## Heme biosynthesis, plants and bacteria, glutamate => heme (module M00121, partly present)
(1) L-Glutamate <=> L-Glutamyl-tRNA(Glu). tRNA(Glu) + L-Glutamate + ATP <=> L-Glutamyl-tRNA(Glu) + Diphosphate + AMP (R05578, EC 6.1.1.17). Catalysed by glutamyl-tRNA synthetase: MA3_01600, gltX (MA3_03035).
(2) L-Glutamyl-tRNA(Glu) <=> (S)-4-Amino-5-oxopentanoate. Reaction R04109. No gene is listed for this step.
(3) (S)-4-Amino-5-oxopentanoate <=> 5-Aminolevulinate. Reaction R02272. No gene is listed for this step.
(4) 5-Aminolevulinate <=> Porphobilinogen. 2 5-Aminolevulinate <=> Porphobilinogen + 2 H2O (R00036, EC 4.2.1.24). Catalysed by porphobilinogen synthase: MA3_02620.
(5) Porphobilinogen <=> Hydroxymethylbilane. 4 Porphobilinogen + H2O <=> Hydroxymethylbilane + 4 Ammonia (R00084, EC 2.5.1.61). Catalysed by hydroxymethylbilane synthase: hemC (MA3_02290).
(6) Hydroxymethylbilane <=> Uroporphyrinogen III. Reaction R03165. No gene is listed for this step.
(7) Uroporphyrinogen III <=> Coproporphyrinogen III. Uroporphyrinogen III <=> Coproporphyrinogen III + 4 CO2 (R03197, EC 4.1.1.37). Catalysed by uroporphyrinogen decarboxylase: hemE (MA3_04330).
(8) Coproporphyrinogen III <=> Protoporphyrinogen IX. Coproporphyrinogen III + Oxygen <=> Protoporphyrinogen IX + 2 CO2 + 2 H2O (R03220, EC 1.3.3.3). Catalysed by coproporphyrinogen III oxidase: MA3_04315.
(9) Protoporphyrinogen IX <=> Protoporphyrin. Protoporphyrinogen IX + 3 Acceptor <=> Protoporphyrin + 3 Reduced acceptor (R12605, EC 1.3.99.-). Catalysed by protoporphyrinogen IX oxidase: MA3_04320.
(10) Protoporphyrin <=> Heme. Protoporphyrin + Fe2+ <=> Heme + 2 H+ (R00310, EC 4.98.1.1). Catalysed by protoporphyrin/coproporphyrin ferrochelatase: hemH (MA3_04325).

## CMP-KDO biosynthesis, ribulose-5P => CMP-KDO (module M00063, partly present)
(1) D-Ribulose 5-phosphate <=> D-Arabinose 5-phosphate. D-Arabinose 5-phosphate <=> D-Ribulose 5-phosphate (R01530, EC 5.3.1.13). Catalysed by arabinose-5-phosphate isomerase: MA3_02455.
(2) D-Arabinose 5-phosphate <=> 3-Deoxy-D-manno-octulosonate 8-phosphate. 3-Deoxy-D-manno-octulosonate 8-phosphate + Orthophosphate <=> Phosphoenolpyruvate + D-Arabinose 5-phosphate + H2O (R03254, EC 2.5.1.55). Catalysed by 2-dehydro-3-deoxyphosphooctonate aldolase (KDO 8-P synthase): MA3_00300.
(3) 3-Deoxy-D-manno-octulosonate 8-phosphate <=> 3-Deoxy-D-manno-octulosonate. Reaction R03350. No gene is listed for this step.
(4) 3-Deoxy-D-manno-octulosonate <=> CMP-3-deoxy-D-manno-octulosonate. CTP + 3-Deoxy-D-manno-octulosonate <=> Diphosphate + CMP-3-deoxy-D-manno-octulosonate (R03351, EC 2.7.7.38). Catalysed by 3-deoxy-manno-octulosonate cytidylyltransferase (CMP-KDO synthetase): MA3_01870.

## C1-unit interconversion, prokaryotes (module M00140, partly present)
(1) Tetrahydrofolate <=> 5,10-Methylenetetrahydrofolate. 5,10-Methylenetetrahydrofolate + Glycine + H2O <=> Tetrahydrofolate + L-Serine (R00945, EC 2.1.2.1). Catalysed by glycine hydroxymethyltransferase: glyA (MA3_03635).
(2) 5,10-Methylenetetrahydrofolate <=> 5,10-Methenyltetrahydrofolate. 5,10-Methylenetetrahydrofolate + NADP+ <=> 5,10-Methenyltetrahydrofolate + NADPH (R01220, EC 1.5.1.5). Catalysed by methylenetetrahydrofolate dehydrogenase (NADP+) / methenyltetrahydrofolate cyclohydrolase: MA3_02510.
(3) 5,10-Methenyltetrahydrofolate <=> 10-Formyltetrahydrofolate. 5,10-Methenyltetrahydrofolate + H2O <=> 10-Formyltetrahydrofolate + H+ (R01655, EC 3.5.4.9). Catalysed by methylenetetrahydrofolate dehydrogenase (NADP+) / methenyltetrahydrofolate cyclohydrolase: MA3_02510.
(4) 10-Formyltetrahydrofolate <=> Tetrahydrofolate. Reaction R00943. No gene is listed for this step.

## Fatty acid biosynthesis, initiation (module M00082, partly present)
(1) Acetyl-CoA <=> Malonyl-CoA. Reaction R00742. No gene is listed for this step.
(2) Malonyl-CoA <=> Malonyl-[acyl-carrier protein]. Malonyl-CoA + Acyl-carrier protein <=> CoA + Malonyl-[acyl-carrier protein] (R01626, EC 2.3.1.39). Catalysed by [acyl-carrier-protein] S-malonyltransferase: MA3_03595.
(3) From the substrate of step 1: Acetyl-CoA <=> Acetyl-[acyl-carrier protein]. Reaction R01624. No gene is listed for this step.
(4) Acetyl-[acyl-carrier protein] + Malonyl-[acyl-carrier protein] <=> Acetoacetyl-[acp]. Reaction R04355 (MA3_03745), as in step 1 of module M00083.
Alternative to steps 3-4: Acetyl-CoA + Malonyl-[acyl-carrier protein] <=> Acetoacetyl-[acp]. Acetyl-CoA + Malonyl-[acyl-carrier protein] <=> Acetoacetyl-[acp] + CoA + CO2 (R10707, EC 2.3.1.180). Catalysed by 3-oxoacyl-[acyl-carrier-protein] synthase III: MA3_03780.

## Adenine ribonucleotide biosynthesis, IMP => ADP,ATP (module M00049, partly present)
(1) IMP <=> N6-(1,2-Dicarboxyethyl)-AMP. Reaction R01135. No gene is listed for this step.
(2) N6-(1,2-Dicarboxyethyl)-AMP <=> AMP. Reaction R01083. No gene is listed for this step.
(3) AMP <=> ADP. ATP + AMP <=> 2 ADP (R00127, EC 2.7.4.3). Catalysed by adenylate kinase: adk (MA3_03105).
(4) ADP <=> ATP. ATP + NDP <=> ADP + Nucleoside triphosphate (R00331, EC 2.7.4.6). Catalysed by nucleoside-diphosphate kinase: ndk.

## Guanine ribonucleotide biosynthesis, IMP => GDP,GTP (module M00050, partly present)
(1) IMP <=> Xanthosine 5'-phosphate. Reaction R01130. No gene is listed for this step.
(2) Xanthosine 5'-phosphate <=> GMP. Reaction R01230 or R01231. No gene is listed for this step.
(3) GMP <=> GDP. ATP + GMP <=> ADP + GDP (R00332, EC 2.7.4.8). Catalysed by guanylate kinase: gmk (MA3_03750).
(4) GDP <=> GTP. ATP + GDP <=> ADP + GTP (R00330, EC 2.7.4.6). Catalysed by nucleoside-diphosphate kinase: ndk.

## Further reactions
trans-Hexadec-2-enoyl-CoA <=> (S)-3-Hydroxyhexadecanoyl-CoA. (S)-3-Hydroxyhexadecanoyl-CoA <=> trans-Hexadec-2-enoyl-CoA + H2O (R04738, EC 4.2.1.17). Catalysed by 3-hydroxyacyl-CoA dehydrogenase / enoyl-CoA hydratase / 3-hydroxybutyryl-CoA epimerase: MA3_02710.
(S)-3-Hydroxyhexadecanoyl-CoA <=> 3-Oxopalmitoyl-CoA. (S)-3-Hydroxyhexadecanoyl-CoA + NAD+ <=> 3-Oxopalmitoyl-CoA + NADH + H+ (R04737, EC 1.1.1.35). Catalysed by 3-hydroxyacyl-CoA dehydrogenase / enoyl-CoA hydratase / 3-hydroxybutyryl-CoA epimerase: MA3_02710.
trans-Tetradec-2-enoyl-CoA <=> (S)-3-Hydroxytetradecanoyl-CoA. (S)-3-Hydroxytetradecanoyl-CoA <=> trans-Tetradec-2-enoyl-CoA + H2O (R04740, EC 4.2.1.17). Catalysed by 3-hydroxyacyl-CoA dehydrogenase / enoyl-CoA hydratase / 3-hydroxybutyryl-CoA epimerase: MA3_02710.
(S)-3-Hydroxytetradecanoyl-CoA <=> 3-Oxotetradecanoyl-CoA. (S)-3-Hydroxytetradecanoyl-CoA + NAD+ <=> 3-Oxotetradecanoyl-CoA + NADH (R04739, EC 1.1.1.35). Catalysed by 3-hydroxyacyl-CoA dehydrogenase / enoyl-CoA hydratase / 3-hydroxybutyryl-CoA epimerase: MA3_02710.
2-trans-Dodecenoyl-CoA <=> (S)-3-Hydroxydodecanoyl-CoA. (S)-3-Hydroxydodecanoyl-CoA <=> 2-trans-Dodecenoyl-CoA + H2O (R04170, EC 4.2.1.17). Catalysed by 3-hydroxyacyl-CoA dehydrogenase / enoyl-CoA hydratase / 3-hydroxybutyryl-CoA epimerase: MA3_02710.
(S)-3-Hydroxydodecanoyl-CoA <=> 3-Oxododecanoyl-CoA. (S)-3-Hydroxydodecanoyl-CoA + NAD+ <=> 3-Oxododecanoyl-CoA + NADH + H+ (R04741, EC 1.1.1.35). Catalysed by 3-hydroxyacyl-CoA dehydrogenase / enoyl-CoA hydratase / 3-hydroxybutyryl-CoA epimerase: MA3_02710.
trans-Dec-2-enoyl-CoA <=> (S)-Hydroxydecanoyl-CoA. (S)-Hydroxydecanoyl-CoA <=> trans-Dec-2-enoyl-CoA + H2O (R04744, EC 4.2.1.17). Catalysed by 3-hydroxyacyl-CoA dehydrogenase / enoyl-CoA hydratase / 3-hydroxybutyryl-CoA epimerase: MA3_02710.
trans-Oct-2-enoyl-CoA <=> (S)-3-Hydroxyoctanoyl-CoA. (S)-3-Hydroxyoctanoyl-CoA <=> trans-Oct-2-enoyl-CoA + H2O (R04746, EC 4.2.1.17). Catalysed by 3-hydroxyacyl-CoA dehydrogenase / enoyl-CoA hydratase / 3-hydroxybutyryl-CoA epimerase: MA3_02710.
(S)-3-Hydroxyoctanoyl-CoA <=> 3-Oxooctanoyl-CoA. (S)-3-Hydroxyoctanoyl-CoA + NAD+ <=> 3-Oxooctanoyl-CoA + NADH + H+ (R04745, EC 1.1.1.35). Catalysed by 3-hydroxyacyl-CoA dehydrogenase / enoyl-CoA hydratase / 3-hydroxybutyryl-CoA epimerase: MA3_02710.
trans-Hex-2-enoyl-CoA <=> (S)-Hydroxyhexanoyl-CoA. (S)-Hydroxyhexanoyl-CoA <=> trans-Hex-2-enoyl-CoA + H2O (R04749, EC 4.2.1.17). Catalysed by 3-hydroxyacyl-CoA dehydrogenase / enoyl-CoA hydratase / 3-hydroxybutyryl-CoA epimerase: MA3_02710.
(S)-Hydroxyhexanoyl-CoA <=> 3-Oxohexanoyl-CoA. (S)-Hydroxyhexanoyl-CoA + NAD+ <=> 3-Oxohexanoyl-CoA + NADH + H+ (R04748, EC 1.1.1.35). Catalysed by 3-hydroxyacyl-CoA dehydrogenase / enoyl-CoA hydratase / 3-hydroxybutyryl-CoA epimerase: MA3_02710.
3-Oxohexanoyl-CoA <=> Butanoyl-CoA + Acetyl-CoA. Acetyl-CoA + Butanoyl-CoA <=> CoA + 3-Oxohexanoyl-CoA (R01177, EC 2.3.1.9). Catalysed by acetyl-CoA C-acetyltransferase: MA3_03605.
Crotonoyl-CoA <=> (S)-3-Hydroxybutanoyl-CoA. (S)-3-Hydroxybutanoyl-CoA <=> Crotonoyl-CoA + H2O (R03026, EC 4.2.1.17). Catalysed by 3-hydroxyacyl-CoA dehydrogenase / enoyl-CoA hydratase / 3-hydroxybutyryl-CoA epimerase: MA3_02710.
(S)-3-Hydroxybutanoyl-CoA <=> Acetoacetyl-CoA. (S)-3-Hydroxybutanoyl-CoA + NAD+ <=> Acetoacetyl-CoA + NADH + H+ (R01975, EC 1.1.1.35). Catalysed by 3-hydroxyacyl-CoA dehydrogenase / enoyl-CoA hydratase / 3-hydroxybutyryl-CoA epimerase: MA3_02710.
Acetoacetyl-CoA <=> Acetyl-CoA. 2 Acetyl-CoA <=> CoA + Acetoacetyl-CoA (R00238, EC 2.3.1.9). Catalysed by acetyl-CoA C-acetyltransferase: MA3_03605.
3-Hydroxypropionyl-CoA <=> Propenoyl-CoA. 3-Hydroxypropionyl-CoA <=> Propenoyl-CoA + H2O (R03045, EC 4.2.1.17). Catalysed by 3-hydroxyacyl-CoA dehydrogenase / enoyl-CoA hydratase / 3-hydroxybutyryl-CoA epimerase: MA3_02710.
Propanoyl-CoA <=> (S)-Methylmalonyl-CoA. ATP + Propanoyl-CoA + HCO3- <=> ADP + Orthophosphate + (S)-Methylmalonyl-CoA (R01859, EC 6.4.1.3). Catalysed by propionyl-CoA carboxylase alpha subunit: MA3_03005; propionyl-CoA carboxylase beta subunit: MA3_03010.
Acetoacetyl-CoA <=> (R)-3-Hydroxybutanoyl-CoA. (R)-3-Hydroxybutanoyl-CoA + NADP+ <=> Acetoacetyl-CoA + NADPH + H+ (R01977, EC 1.1.1.36). Catalysed by acetoacetyl-CoA reductase: MA3_00165.
D-Ribose 5-phosphate <=> D-Ribulose 5-phosphate (R01056, EC 5.3.1.6). Catalysed by ribose 5-phosphate isomerase B: MA3_01470.
Dihydropteroate <=> Dihydrofolate. ATP + Dihydropteroate + L-Glutamate <=> ADP + Orthophosphate + Dihydrofolate (R02237, EC 6.3.2.12, 6.3.2.17). Catalysed by dihydrofolate synthase / folylpolyglutamate synthase: MA3_02605.
L-Methionine <=> S-Adenosyl-L-methionine. Orthophosphate + Diphosphate + S-Adenosyl-L-methionine <=> ATP + L-Methionine + H2O (R00177, EC 2.5.1.6). Catalysed by S-adenosylmethionine synthetase: MA3_03805.
5'-Methylthioadenosine <=> S-Methyl-5-thio-D-ribose 1-phosphate. 5'-Methylthioadenosine + Orthophosphate <=> Adenine + S-Methyl-5-thio-D-ribose 1-phosphate (R01402, EC 2.4.2.28). Catalysed by purine-nucleoside/S-methyl-5'-thioadenosine phosphorylase / adenosine deaminase: MA3_02410.
1-(5-Phospho-D-ribosyl)-5-amino-4-imidazolecarboxylate <=> 1-(5'-Phosphoribosyl)-5-amino-4-(N-succinocarboxamide)-imidazole. ATP + 1-(5-Phospho-D-ribosyl)-5-amino-4-imidazolecarboxylate + L-Aspartate <=> ADP + Orthophosphate + 1-(5'-Phosphoribosyl)-5-amino-4-(N-succinocarboxamide)-imidazole (R04591, EC 6.3.2.6). Catalysed by phosphoribosylaminoimidazole-succinocarboxamide synthase: MA3_01085.
trans-Anhydromevalonate 5-phosphate <=> Isopentenyl phosphate. trans-Anhydromevalonate 5-phosphate <=> Isopentenyl phosphate + CO2 (R12895, EC 4.1.1.126). Catalysed by flavin prenyltransferase: MA3_02630.
Isopentenyl diphosphate <=> Dimethylallyl diphosphate (R01123, EC 5.3.3.2). Catalysed by isopentenyl-diphosphate Delta-isomerase: MA3_02225.
3-Methyl-2-oxobutanoic acid <=> L-Valine. L-Valine + 2-Oxoglutarate <=> 3-Methyl-2-oxobutanoic acid + L-Glutamate (R01214, EC 2.6.1.42). Catalysed by branched-chain amino acid aminotransferase: MA3_02105.
(S)-3-Methyl-2-oxopentanoic acid <=> L-Isoleucine. L-Isoleucine + 2-Oxoglutarate <=> (S)-3-Methyl-2-oxopentanoic acid + L-Glutamate (R02199, EC 2.6.1.42). Catalysed by branched-chain amino acid aminotransferase: MA3_02105.
Glycine <=> Ammonia. Glycine + Tetrahydrofolate + NAD+ <=> 5,10-Methylenetetrahydrofolate + Ammonia + CO2 + NADH + H+ (R01221, EC 1.4.1.27). Catalysed by dihydrolipoyl dehydrogenase: MA3_02260, MA3_03940.
Guanosine <=> alpha-D-Ribose 1-phosphate. Guanosine + Orthophosphate <=> Guanine + alpha-D-Ribose 1-phosphate (R02147, EC 2.4.2.1). Catalysed by purine-nucleoside/S-methyl-5'-thioadenosine phosphorylase / adenosine deaminase: MA3_02410.
Demethylmenaquinol <=> Menaquinol. Demethylmenaquinol + S-Adenosyl-L-methionine <=> Menaquinol + S-Adenosyl-L-homocysteine (R09736, EC 2.1.1.163). Catalysed by demethylmenaquinone methyltransferase / 2-methoxy-6-polyprenyl-1,4-benzoquinol methylase: ubiE.
UDP-glucose <=> UDP-glucuronate. UDP-glucose + H2O + 2 NAD+ <=> UDP-glucuronate + 2 NADH + 2 H+ (R00286, EC 1.1.1.22). Catalysed by UDPglucose 6-dehydrogenase: MA3_03815.
5-Carboxy-2-pentenoyl-CoA <=> (3S)-3-Hydroxyadipyl-CoA. 5-Carboxy-2-pentenoyl-CoA + H2O <=> (3S)-3-Hydroxyadipyl-CoA (R06942, EC 4.2.1.17). Catalysed by 3-hydroxyacyl-CoA dehydrogenase / enoyl-CoA hydratase / 3-hydroxybutyryl-CoA epimerase: MA3_02710.
(3S)-3-Hydroxyadipyl-CoA <=> 3-Oxoadipyl-CoA. (3S)-3-Hydroxyadipyl-CoA + NAD+ <=> 3-Oxoadipyl-CoA + NADH + H+ (R06941, EC 1.1.1.35). Catalysed by 3-hydroxyacyl-CoA dehydrogenase / enoyl-CoA hydratase / 3-hydroxybutyryl-CoA epimerase: MA3_02710.
Coproporphyrin III <=> Fe-coproporphyrin III. Fe-coproporphyrin III + 2 H+ <=> Coproporphyrin III + Fe2+ (R11329, EC 4.99.1.9). Catalysed by protoporphyrin/coproporphyrin ferrochelatase: hemH.
(Z)-But-2-ene-1,2,3-tricarboxylate <=> (2S,3R)-3-Hydroxybutane-1,2,3-tricarboxylate. (2S,3R)-3-Hydroxybutane-1,2,3-tricarboxylate <=> (Z)-But-2-ene-1,2,3-tricarboxylate + H2O (R04425, EC 4.2.1.99). Catalysed by aconitate hydratase A / 2-methylisocitrate dehydratase: MA3_03910.
L-Leucine <=> 4-Methyl-2-oxopentanoate. L-Leucine + 2-Oxoglutarate <=> 4-Methyl-2-oxopentanoate + L-Glutamate (R01090, EC 2.6.1.42). Catalysed by branched-chain amino acid aminotransferase: MA3_02105.
D-Mannose 6-phosphate <=> D-Mannose 1-phosphate (R01818, EC 5.4.2.8). Catalysed by phosphomannomutase: MA3_02475.
Oxaloacetate <=> L-Aspartate. L-Aspartate + 2-Oxoglutarate <=> Oxaloacetate + L-Glutamate (R00355, EC 2.6.1.1). Catalysed by aspartate aminotransferase: MA3_00440.
Glycine <=> 5-Aminolevulinate. Succinyl-CoA + Glycine <=> 5-Aminolevulinate + CoA + CO2 (R00830, EC 2.3.1.37). Catalysed by 5-aminolevulinate synthase: MA3_04110.
Anthraniloyl-CoA <=> 2-Methylquinolin-4-ol. Anthraniloyl-CoA + 2 Malonyl-CoA <=> 2-Methylquinolin-4-ol + 3 CO2 + 3 CoA (R12049, EC 2.3.1.-). Catalysed by acyl carrier protein: acpP (MA3_03740).
Adenosine <=> Inosine. Adenosine + H2O <=> Inosine + Ammonia (R01560, EC 3.5.4.4). Catalysed by purine-nucleoside/S-methyl-5'-thioadenosine phosphorylase / adenosine deaminase: MA3_02410.
Inosine <=> Hypoxanthine. Inosine + Orthophosphate <=> Hypoxanthine + alpha-D-Ribose 1-phosphate (R01863, EC 2.4.2.1). Catalysed by purine-nucleoside/S-methyl-5'-thioadenosine phosphorylase / adenosine deaminase: MA3_02410.
7,8-Dihydroneopterin 3'-triphosphate <=> 6-Pyruvoyltetrahydropterin. 7,8-Dihydroneopterin 3'-triphosphate <=> 6-Pyruvoyltetrahydropterin + Triphosphate (R04286, EC 4.2.3.12). Catalysed by 6-pyruvoyltetrahydropterin/6-carboxytetrahydropterin synthase: MA3_00870.
N-Acetyl-alpha-D-glucosamine 1-phosphate <=> UDP-N-acetyl-alpha-D-glucosamine. UTP + N-Acetyl-alpha-D-glucosamine 1-phosphate <=> Diphosphate + UDP-N-acetyl-alpha-D-glucosamine (R00416, EC 2.7.7.23). Catalysed by UDP-N-acetylglucosamine pyrophosphorylase: MA3_02230.
UDP-N-acetyl-alpha-D-glucosamine <=> UDP-N-acetyl-3-(1-carboxyvinyl)-D-glucosamine. Phosphoenolpyruvate + UDP-N-acetyl-alpha-D-glucosamine <=> UDP-N-acetyl-3-(1-carboxyvinyl)-D-glucosamine + Orthophosphate (R00660, EC 2.5.1.7). Catalysed by UDP-N-acetylglucosamine 1-carboxyvinyltransferase: MA3_02815.
UDP-N-acetyl-3-(1-carboxyvinyl)-D-glucosamine <=> UDP-N-acetylmuramate. UDP-N-acetylmuramate + NAD+ <=> UDP-N-acetyl-3-(1-carboxyvinyl)-D-glucosamine + NADH + H+ (R03191, EC 1.3.1.98). Catalysed by UDP-N-acetylmuramate dehydrogenase: murB (MA3_01220).
UDP-N-acetyl-3-(1-carboxyvinyl)-D-glucosamine <=> UDP-N-acetylmuramate. UDP-N-acetylmuramate + NADP+ <=> UDP-N-acetyl-3-(1-carboxyvinyl)-D-glucosamine + NADPH + H+ (R03192, EC 1.3.1.98). Catalysed by UDP-N-acetylmuramate dehydrogenase: murB.
Ammonia <=> L-Glutamine. ATP + L-Glutamate + Ammonia <=> ADP + Orthophosphate + L-Glutamine (R00253, EC 6.3.1.2). Catalysed by glutamine synthetase: MA3_02415.
(2R)-3-Sulfolactate <=> 3-Sulfopyruvate. (2R)-3-Sulfolactate + NAD+ <=> 3-Sulfopyruvate + NADH + H+ (R07136, EC 1.1.1.37). Catalysed by malate dehydrogenase: MA3_01850.
L-Tyrosine <=> 3-(4-Hydroxyphenyl)pyruvate. L-Tyrosine + 2-Oxoglutarate <=> 3-(4-Hydroxyphenyl)pyruvate + L-Glutamate (R00734, EC 2.6.1.1). Catalysed by aspartate aminotransferase: MA3_00440.
Dephospho-CoA <=> CoA. ATP + Dephospho-CoA <=> ADP + CoA (R00130, EC 2.7.1.24). Catalysed by dephospho-CoA kinase: coaE (MA3_03575).
1D-myo-Inositol 3-phosphate <=> myo-Inositol. 1D-myo-Inositol 3-phosphate + H2O <=> myo-Inositol + Orthophosphate (R01187, EC 3.1.3.25). Catalysed by myo-inositol-1(or 4)-monophosphatase: MA3_01175.
Dihydrolipoylprotein <=> Lipoylprotein. Dihydrolipoylprotein + NAD+ <=> Lipoylprotein + NADH + H+ (R03815, EC 1.8.1.4). Catalysed by dihydrolipoyl dehydrogenase: MA3_02260, MA3_03940.
UDP-alpha-D-galactose <=> UDP-glucose. UDP-glucose <=> UDP-alpha-D-galactose (R00291, EC 5.1.3.2). Catalysed by UDP-glucose 4-epimerase: MA3_01635.
1-Acyl-sn-glycerol 3-phosphate <=> Phosphatidate. Phosphatidate + CoA <=> 1-Acyl-sn-glycerol 3-phosphate + Acyl-CoA (R02241, EC 2.3.1.51). Catalysed by 1-acyl-sn-glycerol-3-phosphate acyltransferase: MA3_02300.
dTDP-4-dehydro-beta-L-rhamnose <=> dTDP-L-rhamnose. dTDP-L-rhamnose + NADP+ <=> dTDP-4-dehydro-beta-L-rhamnose + NADPH + H+ (R02777, EC 1.1.1.133). Catalysed by dTDP-4-dehydrorhamnose reductase: MA3_01630.
UDP-2-acetamido-2,6-dideoxy-beta-L-talose <=> UDP-N-acetyl-beta-L-fucosamine (R10676, EC 5.1.3.28). Catalysed by UDP-N-acetyl-L-fucosamine synthase: MA3_01640.
Phenylpyruvate <=> L-Phenylalanine. L-Phenylalanine + 2-Oxoglutarate <=> Phenylpyruvate + L-Glutamate (R00694, EC 2.6.1.1). Catalysed by aspartate aminotransferase: MA3_00440.
UDP-N-acetyl-alpha-D-glucosamine <=> UDP-N-acetyl-D-mannosamine (R00420, EC 5.1.3.14). Catalysed by UDP-N-acetylglucosamine 2-epimerase (non-hydrolysing): MA3_01640.
Ubiquinone + NADH + H+ => Ubiquinol + NAD+. Ubiquinone + NADH + H+ + 4 H+ <=> Ubiquinol + NAD+ + 4 H+ (R11945, EC 7.1.1.2). Catalysed by NADH-quinone oxidoreductase subunit A: MA3_01760; NADH-quinone oxidoreductase subunit B: MA3_01755; NADH-quinone oxidoreductase subunit C: MA3_01750; NADH-quinone oxidoreductase subunit D: MA3_01745; NADH-quinone oxidoreductase subunit E: MA3_01740; NADH-quinone oxidoreductase subunit F: MA3_00560; NADH-quinone oxidoreductase subunit G: MA3_03900; NADH-quinone oxidoreductase subunit H: MA3_03895; NADH-quinone oxidoreductase subunit I: MA3_03890; NADH-quinone oxidoreductase subunit J: MA3_03865; NADH-quinone oxidoreductase subunit K: MA3_03870; NADH-quinone oxidoreductase subunit L: MA3_03875; NADH-quinone oxidoreductase subunit M: MA3_03880; NADH-quinone oxidoreductase subunit N: MA3_02610.
2-Oxoadipate <=> Glutaryl-CoA. 2-Oxoadipate + CoA + NAD+ <=> Glutaryl-CoA + CO2 + NADH + H+ (R01933, EC 1.2.1.-). Catalysed by dihydrolipoyl dehydrogenase: MA3_02260, MA3_03940; 2-oxoglutarate dehydrogenase E2 component (dihydrolipoamide succinyltransferase): MA3_00875.
